One subsystem of filtered-Reactions.tbl (DriesClose/Validation-PaRMMoSaHN), a genome-scale metabolic model of an organism or community that the file does not name: 24 reactions and 21 genes.

1. ATP phosphohydrolase (protein-secreting), EC 7.1.2.2, 3.6.3.14
   H2O + ATP => Phosphate + H+ + ADP  (cytosol)
   Genes: (MAHDIM_10025 and MAHDIM_10035) or MAHDIM_01930 or MAHDIM_01935 or MAHDIM_02195 or MAHDIM_02200 or MAHDIM_04295 or MAHDIM_04320 or MAHDIM_05785 or MAHDIM_05940 or MAHDIM_07255 or MAHDIM_07260 or MAHDIM_09680 or MAHDIM_09685 or MAHDIM_10005 or MAHDIM_10190
   KEGG R00086; MetaNetX MNXR96131

2. UTP phosphohydrolase, EC 3.6.1.15
   H2O + UTP => Phosphate + H+ + UDP  (cytosol)
   Genes: MAHDIM_05940
   KEGG R00159; MetaNetX MNXR101933

3. GTP phosphohydrolase (vesicle-releasing), EC 3.6.1.15
   H2O + GTP => Phosphate + H+ + GDP  (cytosol)
   Genes: MAHDIM_05940
   KEGG R00335; MetaNetX MNXR102043

4. CTP phosphohydrolase, EC 3.6.1.15
   H2O + CTP => Phosphate + H+ + CDP  (cytosol)
   Genes: MAHDIM_05940
   KEGG R00569; MetaNetX MNXR102045

5. 2'-Deoxycytidine diphosphate:oxidized-thioredoxin 2'-oxidoreductase, EC 1.17.4.1
   CDP + trdrd => H2O + dCDP + trdox  (cytosol)
   Genes: MAHDIM_05965 and MAHDIM_05970
   KEGG R02024; MetaNetX MNXR104064

6. 2'-Deoxyribonucleoside diphosphate:oxidized-thioredoxin 2'-oxidoreductase, EC 1.17.4.1
   H2O + trdox + 2'-Deoxyribonucleoside diphosphate <=> trdrd + Ribonucleoside diphosphate  (cytosol)
   Genes: MAHDIM_05965 and MAHDIM_05970
   KEGG R04294; MetaNetX MNXR108790

7. 2'-Deoxyadenosine 5'-diphosphate:oxidized-thioredoxin 2'-oxidoreductase, EC 1.17.4.1
   ADP + trdrd => H2O + dADP + trdox  (cytosol)
   Genes: MAHDIM_05965 and MAHDIM_05970
   KEGG R02017; MetaNetX MNXR104060

8. 2'-Deoxyguanosine 5'-diphosphate:oxidized-thioredoxin 2'-oxidoreductase, EC 1.17.4.1
   GDP + trdrd => H2O + dGDP + trdox  (cytosol)
   Genes: MAHDIM_05965 and MAHDIM_05970
   KEGG R02019; MetaNetX MNXR104062

9. 2'-Deoxyuridine 5'-diphosphate:oxidized-thioredoxin 2'-oxidoreductase, EC 1.17.4.1
   UDP + trdrd => H2O + dUDP + trdox  (cytosol)
   Genes: MAHDIM_05965 and MAHDIM_05970
   KEGG R02018; MetaNetX MNXR104066

10. ATP:dUMP phosphotransferase, EC 2.7.4.12, 2.7.4.13, 2.7.4.9
   H+ + ATP + dUMP <=> ADP + dUDP  (cytosol)
   Genes: MAHDIM_02620
   KEGG R02098; MetaNetX MNXR105160

11. Thiamin diphosphate phosphohydrolase, EC 3.6.1.15
   H2O + TPP => Phosphate + 2 H+ + Thiamine phosphate  (cytosol)
   Genes: MAHDIM_05940
   KEGG R00615; MetaNetX MNXR104756

12. ITP phosphohydrolase, EC 3.6.1.15
   H2O + ITP => Phosphate + H+ + IDP  (cytosol)
   Genes: MAHDIM_05940
   KEGG R00719; MetaNetX MNXR100892

13. NTP phosphohydrolase, EC 3.6.1.15
   H2O + NTP => Phosphate + H+ + NDP  (cytosol)
   Genes: MAHDIM_05940
   KEGG R02319; MetaNetX MNXR107440

14. dUTP nucleotidohydrolase, EC 3.6.1.15
   H2O + dUTP => Phosphate + H+ + dUDP  (cytosol)
   Genes: MAHDIM_05940
   KEGG R02330; MetaNetX MNXR102047

15. dCTP aminohydrolase (dUMP-forming), EC 3.5.4.30
   2 H2O + dCTP => PPi + H+ + NH3 + dUMP  (cytosol)
   KEGG R07307; MetaNetX MNXR110979

16. 5,10-Methylenetetrahydrofolate:dUMP C-methyltransferase, EC 2.1.1.45
   5-10-Methylenetetrahydrofolate + dUMP => Dihydrofolate + dTMP  (cytosol)
   Genes: MAHDIM_08370
   KEGG R02101; MetaNetX MNXR104889

17. ATP:dTMP phosphotransferase, EC 2.7.4.12, 2.7.4.13, 2.7.4.9
   H+ + ATP + dTMP <=> ADP + dTDP  (cytosol)
   Genes: MAHDIM_02620 or MAHDIM_11015
   KEGG R02094; MetaNetX MNXR97804

18. TMDSf, EC 2.1.1.45
   5-10-Methylenetetrahydrofolate + dUMP + FMNH2 <=> H+ + FMN + Tetrahydrofolate + dTMP  (cytosol)
   Genes: MAHDIM_08370

19. nucleoside-triphosphatase (dITP), EC 3.6.1.15
   H2O + dITP => Phosphate + H+ + dIDP  (cytosol)
   Genes: MAHDIM_05940

20. nucleoside-triphosphatase (XTP), EC 3.6.1.15
   H2O + XTP => Phosphate + H+ + XDP  (cytosol)
   Genes: MAHDIM_05940
   MetaNetX MNXR102041

21. nucleoside triphosphate phosphohydrolase, EC 3.6.1.15
   H2O + dGTP => Phosphate + H+ + dGDP  (cytosol)
   Genes: MAHDIM_05940
   MetaNetX MNXR102044

22. nucleoside triphosphate phosphohydrolase, EC 3.6.1.15
   H2O + dATP => Phosphate + H+ + dADP  (cytosol)
   Genes: MAHDIM_05940
   MetaNetX MNXR102042

23. nucleoside triphosphate phosphohydrolase, EC 3.6.1.15
   H2O + dCTP => Phosphate + H+ + dCDP  (cytosol)
   Genes: MAHDIM_05940
   MetaNetX MNXR102046

24. NUCLEOSIDE-TRIPHOSPHATASE-RXN, EC 3.6.1.15
   H2O + TTP => Phosphate + H+ + dTDP  (cytosol)
   Genes: MAHDIM_05940

Subsystem: pyrimidine deoxyribonucleotides de novo biosynthesis IV